One subsystem of PC (cumbof/muODE), a genome-scale metabolic model of an organism or community that the file does not name: 3 reactions and 1 gene.

1. rxn04674, EC 2.1.1.163
   S-Adenosyl-L-methionine + Demethylphylloquinone -> H+ + S-Adenosyl-homocysteine + Vitamin K1  (cytosol)
   Genes: CP102288_1_1533

2. S-adenosylmethione:2-demthylmenaquinole methyltransferase (menaquinone 8), EC 2.1.1.163
   S-Adenosyl-L-methionine + 2-Demethylmenaquinol 8 -> H+ + S-Adenosyl-homocysteine + Menaquinol 8  (cytosol)
   Genes: CP102288_1_1533

3. RXN-9220, EC 2.1.1.163
   S-Adenosyl-L-methionine + 2-[(2E,6E,10E,14E,18E)-3,7,11,15,19,23-hexamethyltetracosa-2,6,10,14,18,22-hexaen-1-yl]naphthalene-1,4-diol -> H+ + S-Adenosyl-homocysteine + Menaquinol6  (cytosol)
   Genes: CP102288_1_1533

Subsystem: menaquinol-13 biosynthesis